Chloroalkane and chloroalkene degradation - Salmonella enterica subsp. enterica serovar Enteritidis EC20090332
KEGG pathway senv00625
Organism: Salmonella enterica subsp. enterica serovar Enteritidis EC20090332 (Prokaryotes > Bacteria > Enterobacteria > Salmonella)
Derived from the reference map by orthology, which does not show that the pathway is active here.
Class: Metabolism > Xenobiotics biodegradation and metabolism

Reactions
* Chloroacetic acid => Glycolate. Chloroacetic acid + H2O <=> Glycolate + Hydrochloric acid (R05287, EC 3.8.1.3). Catalysed by haloacetate dehalogenase: AU39_01605.
* trans-3-Chloro-2-propene-1-ol => trans-3-Chloroallyl aldehyde. trans-3-Chloro-2-propene-1-ol + NAD+ <=> trans-3-Chloroallyl aldehyde + NADH + H+ (R05233, EC 1.1.1.1). Catalysed by S-(hydroxymethyl)glutathione dehydrogenase / alcohol dehydrogenase: AU39_07370; acetaldehyde dehydrogenase / alcohol dehydrogenase: AU39_06625; alcohol dehydrogenase, propanol-preferring: adhP (AU39_07695).
* cis-3-Chloro-2-propene-1-ol => cis-3-Chloroallyl aldehyde. cis-3-Chloro-2-propene-1-ol + NAD+ <=> cis-3-Chloroallyl aldehyde + NADH + H+ (R05234, EC 1.1.1.1). Catalysed by S-(hydroxymethyl)glutathione dehydrogenase / alcohol dehydrogenase: AU39_07370; acetaldehyde dehydrogenase / alcohol dehydrogenase: AU39_06625; alcohol dehydrogenase, propanol-preferring: adhP.
